A KEGG organism pathway
Organism: Chlamydia trachomatis IU888 (Prokaryotes > Bacteria > Chlamydiota > Chlamydia)
The steps and any description are KEGG's general ones. This genome's genes are matched to them by orthology.

Reaction sequence 1 (genes listed for only part of it)
Step 1: D-Glucose 1-phosphate => UDP-glucose. Reaction R00289. No gene is listed for this step.
Step 2: UDP-glucose => Amylose. Reaction R00292. No gene is listed for this step.
Step 3: From the substrate of step 1: D-Glucose 1-phosphate => ADP-glucose. ATP + D-Glucose 1-phosphate <=> Diphosphate + ADP-glucose (R00948, EC 2.7.7.27). Catalysed by glucose-1-phosphate adenylyltransferase: glgC (BN442_4961).
Step 4: ADP-glucose => Amylose. ADP-glucose + Amylose <=> ADP + Amylose (R02421, EC 2.4.1.21). Catalysed by starch synthase: glgA (BN442_8091).
Step 5: Amylose <=> Starch (R02110, EC 2.4.1.18). Catalysed by 1,4-alpha-glucan branching enzyme: glgB (BN442_8801).

Further reactions
Starch => Maltodextrin. Starch + n H2O <=> (n+1) Maltodextrin (R11261, EC 3.2.1.68). Catalysed by isoamylase: BN442_0431.
Starch => D-Glucose 1-phosphate. Starch + Orthophosphate <=> Amylose + D-Glucose 1-phosphate (R02111, EC 2.4.1.1). Catalysed by glycogen phosphorylase: glgP (BN442_2481); 4-alpha-glucanotransferase: malQ (BN442_0881).
D-Glucose 6-phosphate <=> D-Fructose 6-phosphate (R00771, EC 5.3.1.9). Catalysed by glucose-6-phosphate isomerase: pgi (BN442_3811).
Maltose => D-Glucose + Amylose. Amylose + n D-Glucose <=> n Maltose (R05196, EC 2.4.1.25). Catalysed by 4-alpha-glucanotransferase: malQ.

Name of this pathway: Starch and sucrose metabolism - Chlamydia trachomatis IU888
KEGG pathway ctra00500
Class: Metabolism > Carbohydrate metabolism

Modules complete in this genome
Glycogen biosynthesis, glucose-1P => glycogen/starch (M00854)
